D-Glutamine and D-glutamate metabolism in Ligilactobacillus apodemi DSM 16634 = JCM 16172
Subsystem of Lactobacillus apodemi DSM 16634 = JCM 16172 (Tjmoutinho/Lactobacillus), a genome-scale metabolic model of Ligilactobacillus apodemi DSM 16634 = JCM 16172. It holds 3 reactions and 3 genes.
The model file names no subsystems; reactions are grouped by the subsystem or pathway that their identifiers have in BiGG, VMH, KEGG or MetaCyc, so a group may be only a fragment of its pathway.

- L-Glutamate <=> D-Glutamate in the cytosol. glutamate racemase (EC 5.1.1.3), encoded by 1423724_._4_._peg_._1202 or 1423724_._4_._peg_._1139.
- ATP + D-Glutamate + UDP-N-acetylmuramoyl-L-alanine => ADP + Phosphate + H+ + UDP-N-acetylmuramoyl-L-alanyl-D-glutamate in the cytosol. UDP-N-acetylmuramoyl-L-alanine:D-glutamate ligase(ADP-forming) (EC 6.3.2.9), encoded by 1423724_._4_._peg_._1493.
- ATP + L-Alanine + UDP-MurNAc => ADP + Phosphate + H+ + UDP-N-acetylmuramoyl-L-alanine in the cytosol. UDP-N-acetylmuramate:L-alanine ligase (ADP-forming) (EC 6.3.2.8), no gene assigned.

Genes: 1423724_._4_._peg_._1493, 1423724_._4_._peg_._1202, 1423724_._4_._peg_._1139